One subsystem of filtered-Reactions.tbl (DriesClose/Validation-PaRMMoSaHN), a genome-scale metabolic model of an organism or community that the file does not name: 3 reactions and 1 gene.

- D-Glucose + ATP => H+ + ADP + D-glucose-6-phosphate in the cytosol. ATP:D-glucose 6-phosphotransferase (EC 2.7.1.1, 2.7.1.2), encoded by KDHFCO_11945. KEGG R00299; MetaNetX MNXR100612.
- beta-D-Glucose + ATP => H+ + ADP + beta-D-Glucose 6-phosphate in the cytosol. ATP:beta-D-glucose 6-phosphotransferase (EC 2.7.1.1, 2.7.1.2), encoded by KDHFCO_11945. KEGG R01600; MetaNetX MNXR107081.
- ATP + ALPHA-D-GLUCOSE => H+ + ADP + 6-O-phosphonato-alpha-D-glucopyranose in the cytosol. ATP:alpha-D-glucose 6-phosphotransferase (EC 2.7.1.1, 2.7.1.2), encoded by KDHFCO_11945.

Subsystem: GDP-glucose biosynthesis